One subsystem of output_orthofinder_from_CFT073 (PaulineGHG/aucomana), a genome-scale metabolic model of an organism or community that the file does not name: 5 reactions and 3 genes.

1. Pyridoxamine kinase
   ATP + pyridoxine => H+ + ADP + pyridoxine 5'-phosphate  (cytosol)
   Genes: (UTI89_C1827) or (UTI89_C2752)

2. Pyridoxamine 5'-phosphate oxidase
   dioxygen + pyridoxine 5'-phosphate => hydrogen peroxide + pyridoxal 5'-phosphate  (cytosol)
   Genes: UTI89_C1829

3. Pyridoxamine kinase
   ATP + pyridoxamine => H+ + ADP + pyridoxamine 5'-phosphate  (cytosol)
   Genes: (UTI89_C1827) or (UTI89_C2752)

4. Pyridoxamine 5'-phosphate oxidase
   dioxygen + H2O + pyridoxamine 5'-phosphate => ammonium + hydrogen peroxide + pyridoxal 5'-phosphate  (cytosol)
   Genes: UTI89_C1829

5. Pyridoxamine kinase
   pyridoxal + ATP => pyridoxal 5'-phosphate + H+ + ADP  (cytosol)
   Genes: (UTI89_C1827) or (UTI89_C2752)

Subsystem: pyridoxal 5'-phosphate salvage II (plants)